# De Novo Triacylglycerol Biosynthesis TG(14:0/22:6(4Z,7Z,10Z,13Z,16Z,19Z)/20:4(8Z,11Z,14Z,17Z)) (SMP0151415, PW153084)

Organism: Bos taurus
Category: Metabolite Pathway / Metabolic
Propagated by homology from SMP0016919

## Description
A triglyceride (TG, triacylglycerol, TAG, or triacylglyceride) is an ester derived from glycerol and three fatty acids. Triglycerides are the main constituents of body fat in humans and other animals, as well as vegetable fat. They are also present in the blood to enable the bidirectional transference of adipose fat and blood glucose from the liver, and are a major component of human skin oils. (Wikipedia) De novo biosynthesis of triglycerides is also known as the phosphatidic acid pathway, and it is mainly associated with the liver and adipose tissue. All membrane-localized enzymes are coloured dark green in the image. First, dihydroxyacetone phosphate (or glycerone phosphate) from glycolysis is used by the cytosolic enzyme glycerol-3-phosphate dehydrogenase [NAD(+)] to synthesize sn-glycerol 3-phosphate. Second, the mitochondrial outer membrane enzyme glycerol-3-phosphate acyltransferase esterifies an acyl-group to the sn-1 position of sn-glycerol 3-phosphate to form 1-acyl-sn-glycerol 3-phosphate (lysophosphatidic acid or LPA). The next three steps are localized to the endoplasmic reticulum membrane. The enzyme 1-acyl-sn-glycerol-3-phosphate acyltransferase converts LPA into phosphatidic acid (1,2-diacyl-sn-glycerol 3-phosphate) by esterifying an acyl-group to the sn-2 position of the glycerol backbone. Next, magnesium-dependent phosphatidate phosphatase catalyzes the conversion of phosphatidic acid into diacylglycerol. Last, the enzyme diacylglycerol O-acyltransferase synthesizes triacylglycerol from diacylglycerol and a fatty acyl-CoA.

## Reactions among these elements
1. Dihydroxyacetone phosphate + NADH => Glycerol 3-phosphate + NAD; catalyst: Glycerol-3-phosphate dehydrogenase [NAD(+)], cytoplasmic (GPD1)
2. Tetradecanoyl-CoA  + Glycerol 3-phosphate => Coenzyme A + LysoPA(14:0/0:0); catalyst: Glycerol-3-phosphate acyltransferase (GNPAT), glycerol-3-phosphate acyltransferase
3. LysoPA(14:0/0:0) + Docosahexaenoyl-CoA => Coenzyme A + PA(14:0/22:6(4Z,7Z,10Z,13Z,16Z,19Z)); catalyst: 1-Acyl-sn-glycerol-3-phosphate acyltransferase (AGPAT1)
4. PA(14:0/22:6(4Z,7Z,10Z,13Z,16Z,19Z)) + Water => DG(14:0/22:6(4Z,7Z,10Z,13Z,16Z,19Z)/0:0) + Phosphate; catalyst: Phosphatidate phosphatase
5. DG(14:0/22:6(4Z,7Z,10Z,13Z,16Z,19Z)/0:0) + Eicosatetraenoyl-CoA => TG(14:0/22:6(4Z,7Z,10Z,13Z,16Z,19Z)/20:4(8Z,11Z,14Z,17Z)) + Coenzyme A; catalyst: Diacylglycerol O-acyltransferase

## Proteins
Glycerol-3-phosphate dehydrogenase [NAD(+)], cytoplasmic (GPD1, Q5EA88)

## Metabolites
Coenzyme A; DG(14:0/22:6(4Z,7Z,10Z,13Z,16Z,19Z)/0:0); Dihydroxyacetone phosphate; Docosahexaenoyl-CoA; Eicosatetraenoyl-CoA; Glycerol 3-phosphate; Hydrogen Ion; LysoPA(14:0/0:0); NAD; NADH; PA(14:0/22:6(4Z,7Z,10Z,13Z,16Z,19Z)); Phosphate; Tetradecanoyl-CoA ; TG(14:0/22:6(4Z,7Z,10Z,13Z,16Z,19Z)/20:4(8Z,11Z,14Z,17Z)); Water

## References
PMID 16305752, PMID 16276094, PMID 11860120, PMID 19393038, PMID 11827942, PMID 12077321